sedoheptulose bisphosphate bypass in Isoalcanivorax pacificus
Subsystem of Alcanivorax-pacificus (paromita98/RECONSTRUCTION-OF-GENOME-SCALE-METABOLIC-MODEL), a genome-scale metabolic model of Isoalcanivorax pacificus. It holds 4 reactions.

1. D-fructose-1,6-bisphosphate D-glyceraldehyde-3-phosphate-lyase (glycerone-phosphate-forming), EC 4.1.2.13, 4.1.2.7
   D-fructose-1,6-bisphosphate <=> Glycerone-phosphate + Glyceraldehyde3-phosphate  (cytosol)

2. Sedoheptulose 1,7-bisphosphate D-glyceraldehyde-3-phosphate-lyase, EC 4.1.2.13, 4.1.2.7
   Sedoheptulose 1,7-bisphosphate <=> Glycerone-phosphate + D-Erythrose4-phosphate  (cytosol)

3. D-Fructose 1-phosphate D-glyceraldehyde-3-phosphate-lyase, EC 4.1.2.13, 4.1.2.7
   D-fructose-1-phosphate <=> Glycerone-phosphate + D-Glyceraldehyde  (cytosol)

4. beta-D-fructose-1,6-bisphosphate D-glyceraldehyde-3-phosphate-lyase (glycerone-phosphate-forming), EC 4.1.2.13, 4.1.2.7
   1,6-di-O-phosphonato-beta-D-fructofuranose <=> Glycerone-phosphate + Glyceraldehyde3-phosphate  (cytosol)